# Cardiolipin Biosynthesis CL(16:0/16:0/22:5(7Z,10Z,13Z,16Z,19Z)/18:0) (SMP0027036, PW027913)

Organism: Homo sapiens
Category: Metabolite Pathway / Metabolic

## Steps
1. NADH + Dihydroxyacetone phosphate + Hydrogen Ion => NAD + Glycerol 3-phosphate; catalysed by Glycerol-3-phosphate dehydrogenase [NAD(+)], cytoplasmic (GPD1)
2. Palmityl-CoA + Glycerol 3-phosphate => Coenzyme A + LPA(16:0/0:0); catalysed by Glycerol-3-phosphate acyltransferase 1, mitochondrial (GPAM)
3. Palmityl-CoA + LPA(16:0/0:0) => Coenzyme A + PA(16:0/16:0); catalysed by 1-acyl-sn-glycerol-3-phosphate acyltransferase epsilon (AGPAT5)
4. Cytidine triphosphate + PA(16:0/16:0) => Pyrophosphate + CDP-DG(16:0/16:0); catalysed by Phosphatidate cytidylyltransferase 2 (CDS2); EC 2.7.7.41
5. Glycerol 3-phosphate + CDP-DG(16:0/16:0) => Cytidine monophosphate + PGP(16:0/16:0); catalysed by CDP-diacylglycerol--glycerol-3-phosphate 3-phosphatidyltransferase, mitochondrial (PGS1); EC 2.7.8.5
6. Water + PGP(16:0/16:0) => PG(16:0/16:0) + Phosphate; catalysed by Phosphatidylglycerophosphatase and protein-tyrosine phosphatase 1 (PTPMT1)
7. CDP-DG(22:5(7Z,10Z,13Z,16Z,19Z)/18:0) + PG(16:0/16:0) => Cytidine monophosphate + CL(16:0/16:0/22:5(7Z,10Z,13Z,16Z,19Z)/18:0); catalysed by Cardiolipin synthase (CRLS1)

## Linked pathways
Glycolysis via Dihydroxyacetone phosphate

## Proteins
Phosphatidate cytidylyltransferase 2 (CDS2, O95674); Cardiolipin synthase (CRLS1, Q9UJA2); CDP-diacylglycerol--glycerol-3-phosphate 3-phosphatidyltransferase, mitochondrial (PGS1, Q32NB8); Glycerol-3-phosphate acyltransferase 1, mitochondrial (GPAM, Q9HCL2); Glycerol-3-phosphate dehydrogenase [NAD(+)], cytoplasmic (GPD1, P21695); Phosphatidylglycerophosphatase and protein-tyrosine phosphatase 1 (PTPMT1, Q8WUK0); 1-acyl-sn-glycerol-3-phosphate acyltransferase epsilon (AGPAT5, Q9NUQ2)

## Metabolites
CDP-DG(16:0/16:0); CDP-DG(22:5(7Z,10Z,13Z,16Z,19Z)/18:0); CL(16:0/16:0/22:5(7Z,10Z,13Z,16Z,19Z)/18:0); Coenzyme A; Cytidine monophosphate; Cytidine triphosphate; Dihydroxyacetone phosphate; Glycerol 3-phosphate; Hydrogen Ion; LPA(16:0/0:0); NAD; NADH; PA(16:0/16:0); PG(16:0/16:0); PGP(16:0/16:0); Palmityl-CoA; Phosphate; Pyrophosphate; Water

## Summary
Cardiolipin (CL) is an important component of the inner mitochondrial membrane where it constitutes about 20% of the total lipid composition. It is essential for the optimal function of numerous enzymes that are involved in mitochondrial energy metabolism. (Wikipedia) Cardiolipin biosynthesis occurs mainly in the mitochondria, but there also exists an alternative synthesis route for CDP-diacylglycerol that takes place in the endoplasmic reticulum. This second route may supplement this pathway. All membrane-localized enzymes are coloured dark green in the image. First, dihydroxyacetone phosphate (or glycerone phosphate) from glycolysis is used by the cytosolic enzyme glycerol-3-phosphate dehydrogenase [NAD(+)] to synthesize sn-glycerol 3-phosphate. Second, the mitochondrial outer membrane enzyme glycerol-3-phosphate acyltransferase esterifies an acyl-group to the sn-1 position of sn-glycerol 3-phosphate to form 1-acyl-sn-glycerol 3-phosphate (lysophosphatidic acid or LPA). Third, the enzyme 1-acyl-sn-glycerol-3-phosphate acyltransferase converts LPA into phosphatidic acid (PA or 1,2-diacyl-sn-glycerol 3-phosphate) by esterifying an acyl-group to the sn-2 position of the glycerol backbone. PA is then transferred to the inner mitochondrial membrane to continue cardiolipin synthesis. Fourth, magnesium-dependent phosphatidate cytidylyltransferase catalyzes the conversion of PA into CDP-diacylglycerol. Fifth, CDP-diacylglycerol--glycerol-3-phosphate 3-phosphatidyltransferase synthesizes phosphatidylglycerophosphate (PGP). Sixth, phosphatidylglycerophosphatase and protein-tyrosine phosphatase dephosphorylates PGP to form phosphatidylglycerol (PG). Last, cardiolipin synthase catalyzes the synthesis of cardiolipin by transferring a phosphatidyl group from a second CDP-diacylglycerol to PG. It requires a divalent metal cation cofactor.

## References
PMID 16678169, PMID 21173190, PMID 22409430, PMID 18238778, PMID 16460752, PMID 24549054, PMID 7772607, PMID 14702039, PMID 17974005